O-glycan degradation in Bifidobacterium bifidum LMG 13195
Subsystem of AGORA2 Bifidobacterium bifidum LMG 13195, a genome-scale metabolic model of Bifidobacterium bifidum LMG 13195, version 2.01. It holds 16 reactions and 1 gene.

reaction | equation | compartment | EC | gene rule | PMID
GALASE_OGLYCAN1e: Beta-galactosidase, mucin-type O-glycans, extracellular | F1alpha + Water => Core 6 + D-Galactose | extracellular space | 3.2.1.23 | - | -
GLCNACASE_OGLYCAN1e: N-acetylglucosaminidase, mucin-type O-glycans, extracellular | Core 6 + Water => Tn antigen + N-acetyl-D-glucosamine | extracellular space | 3.2.1.49 | - | -
GALNACASE_OGLYCAN1e: N-acetylgalactosaminidase, mucin-type O-glycans, extracellular | Tn antigen + Water => protein-linked serine or threonine residue (O-glycosylation site) + N-acetyl-D-galactosamine | extracellular space | 3.2.1.49 | - | -
GALASE_OGLYCAN3e: Beta-galactosidase, mucin-type O-glycans, extracellular | Core 8 + Water => Tn antigen + D-Galactose | extracellular space | 3.2.1.23 | - | -
GALNACASE_OGLYCAN2e: N-acetylgalactosaminidase, mucin-type O-glycans, extracellular | Core 5 + Water => Tn antigen + N-acetyl-D-galactosamine | extracellular space | 3.2.1.49 | - | -
GALNACASE_OGLYCAN3e: N-acetylgalactosaminidase, mucin-type O-glycans, extracellular | Core 7 + Water => Tn antigen + N-acetyl-D-galactosamine | extracellular space | 3.2.1.49 | - | -
GLCNACASE_OGLYCAN2e: N-acetylglucosaminidase, mucin-type O-glycans, extracellular | GlcNAc-alpha-1,4-Core 2 + Water => N-acetyl-D-glucosamine + Core 2 | extracellular space | 3.2.1.49 | - | -
GLCNACASE_OGLYCAN3e: N-acetylglucosaminidase, mucin-type O-glycans, extracellular | Core 2 + Water => T antigen (core 1) + N-acetyl-D-glucosamine | extracellular space | 3.2.1.49 | - | -
GALASE_OGLYCAN2e: Beta-galactosidase, mucin-type O-glycans, extracellular | T antigen (core 1) + Water => Tn antigen + D-Galactose | extracellular space | 3.2.1.23 | - | -
GLCNACASE_OGLYCAN4e: N-acetylglucosaminidase, mucin-type O-glycans, extracellular | GlcNAc-alpha-1,4-Core 1 + Water => T antigen (core 1) + N-acetyl-D-glucosamine | extracellular space | 3.2.1.49 | - | -
GLCNACASE_OGLYCAN5e: N-acetylglucosaminidase, mucin-type O-glycans, extracellular | Core 4 + Water => N-acetyl-D-glucosamine + Core 3 | extracellular space | 3.2.1.49 | - | -
GLCNACASE_OGLYCAN6e: N-acetylglucosaminidase, mucin-type O-glycans, extracellular | Core 3 + Water => Tn antigen + N-acetyl-D-glucosamine | extracellular space | 3.2.1.49 | - | -
NEU23: Sialidase, Cytosol (Neu2) | GT1b + Water => N-acetylneuraminate + GD1b | cytosol | - | WP_003817869.1 | -
SIAASE_OGLYCAN1e: Sialidase, mucin-type O-glycans, extracellular | Water + sialyl-Tn antigen => Tn antigen + N-acetylneuraminate | extracellular space | 3.2.1.18 | - | -
SIAASE_OGLYCAN2e: Sialidase, mucin-type O-glycans, extracellular | disialyl-T antigen + Water => N-acetylneuraminate + sialyl-T antigen | extracellular space | 3.2.1.18 | - | -
SIAASE_OGLYCAN3e: Sialidase, mucin-type O-glycans, extracellular | Water + sialyl-T antigen => T antigen (core 1) + N-acetylneuraminate | extracellular space | 3.2.1.18 | - | -